GCA_900106755.1 (dienerlab/2026_strain_course): lipid IVA biosynthesis
Organism: an organism or community that the file does not name
7 reactions and 5 genes.

1. (R)-3-Hydroxytetradecanoly-[acyl-carrier-protein]:UDP-N-acetyl-glucosamine 3-O-(3-hydroxytetradecanoyl)transferase (rxn06729_c0), EC 2.3.1.129
   UDP-N-acetylglucosamine + HMA -> UDP-3-O-(beta-hydroxymyristoyl)-N-acetylglucosamine + ACP  (cytosol)

2. UDP-3-O-[(3R)-3-hydroxymyristoyl]-N-acetylglucosamine amidohydrolase (rxn03146_c0), EC 3.5.1.108
   H2O + UDP-3-O-(beta-hydroxymyristoyl)-N-acetylglucosamine <-> Acetate + UDP-3-O-(beta-hydroxymyristoyl)-D-glucosamine  (cytosol)
   Genes: FNNN01000028_1_4

3. (3R)-3-hydroxymyristoyl-[acyl-carrier protein]:UDP-3-O-[(3R)-3-hydroxymyristoyl]-alpha-D-glucosamine N-acetyltransferase (rxn06723_c0), EC 2.3.1.191
   UDP-3-O-(beta-hydroxymyristoyl)-D-glucosamine + HMA -> H+ + UDP-2,3-bis(3-hydroxytetradecanoyl)glucosamine + ACP  (cytosol)
   Genes: FNNN01000028_1_5

4. UDP-2,3-bis[(3R)-3-hydroxymyristoyl]-alpha-D-glucosamine 2,3-bis[(3R)-3-hydroxymyristoyl]-beta-D-glucosaminyl 1-phosphate phosphohydrolase (rxn03130_c0), EC 3.6.1.54
   H2O + UDP-2,3-bis(3-hydroxytetradecanoyl)glucosamine -> 2 H+ + UMP + Lipid X  (cytosol)
   Genes: FNNN01000009_1_40

5. UDP-2,3-bis(3-hydroxytetradecanoyl)glucosamine:2,3-bis-(3-hydroxytetradecanoyl)-alpha-D-glucosaminyl-1-phosphate 2,3-bis(3-hydroxytetradecanoyl)-glucosaminyltransferase (rxn03159_c0), EC 2.4.1.182
   UDP-2,3-bis(3-hydroxytetradecanoyl)glucosamine + Lipid X <-> UDP + Lipid A disaccharide  (cytosol)
   Genes: FNNN01000001_1_182

6. ATP:2,3,2',3'-tetrakis(3-hydroxytetradecanoyl)-D-glucosaminyl-beta-D-1,6-glucosaminyl-alpha-phosphate 4-O'-phosphotransferase (rxn03181_c0), EC 2.7.1.130
   ATP + Lipid A disaccharide -> H+ + ADP + Lipid IV(A)  (cytosol)
   Genes: FNNN01000041_1_11

7. rxn13771 (rxn13771_c0), EC 3.6.1.54
   2 H+ + O2 + 2 NADH -> 2 H2O + 2 NAD  (cytosol)
   Genes: FNNN01000009_1_40

Genes: FNNN01000009_1_40, FNNN01000028_1_4, FNNN01000001_1_182, FNNN01000041_1_11, FNNN01000028_1_5